BT_549_Zielinski_2017_core (PhysiCelldFBA/dfba_sbml_models): Transport, Peroxisomal
Organism: Homo sapiens
12 reactions.
The model file names no subsystems; reactions are grouped by the subsystem or pathway that their identifiers have in BiGG, VMH, KEGG or MetaCyc, so a group may be only a fragment of its pathway.

1. ADP transporter, peroxisomal (ADPtx)
   ADP [cytosol] <-> ADP [peroxisome]

2. ATP transporter, peroxisomal (ATPtx)
   ATP [cytosol] <-> ATP [peroxisome]

3. CO2 peroxisomal transport (CO2tp)
   CO2 [cytosol] <-> CO2 [peroxisome]

4. coenzyme A transport, peroxisomal (COAtp)
   Coenzyme A [cytosol] <-> Coenzyme A [peroxisome]

5. lipid, flip-flop intracellular transport (FRDPtr)
   Farnesyl diphosphate [peroxisome] <-> Farnesyl diphosphate [endoplasmic reticulum]

6. H2O transport, peroxisomal (H2Otp)
   H2O [cytosol] <-> H2O [peroxisome]

7. Hydroxymethylglutaryl-CoA reversible peroxisomal transport (HMGCOAtx)
   Hydroxymethylglutaryl-CoA [cytosol] <-> Hydroxymethylglutaryl-CoA [peroxisome]

8. H transporter, peroxisome (Htx)
   H+ [cytosol] <-> H+ [peroxisome]

9. NADPH transporter, peroxisome (NADPHtxu)
   Nicotinamide adenine dinucleotide phosphate - reduced [cytosol] -> Nicotinamide adenine dinucleotide phosphate - reduced [peroxisome]

10. NADP transporter, peroxisome (NADPtxu)
   Nicotinamide adenine dinucleotide phosphate [peroxisome] -> Nicotinamide adenine dinucleotide phosphate [cytosol]

11. O2  transport, peroxisomal (O2tp)
   O2 [cytosol] <-> O2 [peroxisome]

12. Diphosphate transporter, peroxisome (PPItx)
   Diphosphate [cytosol] <-> Diphosphate [peroxisome]